Fatty acid degradation in Bacillus subtilis subsp. natto (strain BEST195)
Subsystem of Path2Models BMID000000142630, a genome-scale metabolic model of Bacillus subtilis subsp. natto (strain BEST195). It holds 19 reactions and 10 genes.
The model assigns no subsystems; reactions are grouped by the KEGG pathway of their KEGG reaction, so a group may be only a fragment of its pathway. Arrows are two-way because the pipeline did not curate directions.

1. (S)-3-Hydroxybutanoyl-CoA:NAD+ oxidoreductase, EC 1.1.1.157, 1.1.1.211, 1.1.1.35
   H(+) + NADH(2-) + acetoacetyl-CoA(4-) <-> (S)-3-hydroxybutanoyl-CoA(4-) + NAD(+)  (intracellular)
   Genes: BSNT_04868 or BSNT_03596

2. (S)-3-Hydroxybutanoyl-CoA hydro-lyase, EC 4.2.1.-, 4.2.1.116, 4.2.1.17, 4.2.1.55
   H2O + crotonoyl-CoA(4-) <-> (S)-3-hydroxybutanoyl-CoA(4-)  (intracellular)
   Genes: BSNT_04166

3. (S)-hydroxyhexanoyl-CoA:NAD+ oxidoreductase, EC 1.1.1.211, 1.1.1.35
   H(+) + NADH(2-) + 3-oxohexanoyl-CoA <-> (S)-3-hydroxyhexanoyl-CoA + NAD(+)  (intracellular)
   Genes: BSNT_04868

4. (S)-Hydroxyhexanoyl-CoA hydro-lyase, EC 4.2.1.-, 4.2.1.17, 4.2.1.74
   H2O + trans-hex-2-enoyl-CoA <-> (S)-3-hydroxyhexanoyl-CoA  (intracellular)
   Genes: BSNT_04166

5. (S)-hydroxyoctanoyl-CoA:NAD+ oxidoreductase, EC 1.1.1.211, 1.1.1.35
   H(+) + NADH(2-) + 3-oxooctanoyl-CoA <-> (S)-3-hydroxyoctanoyl-CoA + NAD(+)  (intracellular)
   Genes: BSNT_04868

6. (S)-Hydroxyoctanoyl-CoA hydro-lyase, EC 4.2.1.17, 4.2.1.74
   H2O + trans-oct-2-enoyl-CoA <-> (S)-3-hydroxyoctanoyl-CoA  (intracellular)
   Genes: BSNT_04166

7. (S)-hydroxydecanoyl-CoA:NAD+ oxidoreductase, EC 1.1.1.211, 1.1.1.35
   H(+) + NADH(2-) + 3-oxodecanoyl-CoA <-> (S)-3-hydroxydecanoyl-CoA + NAD(+)  (intracellular)
   Genes: BSNT_04868

8. (S)-Hydroxydecanoyl-CoA hydro-lyase, EC 4.2.1.17, 4.2.1.74
   H2O + trans-dec-2-enoyl-CoA <-> (S)-3-hydroxydecanoyl-CoA  (intracellular)
   Genes: BSNT_04166

9. (S)-3-hydroxydodecanoyl-CoA:NAD+ oxidoreductase, EC 1.1.1.211, 1.1.1.35
   H(+) + NADH(2-) + 3-oxolauroyl-CoA <-> (S)-3-hydroxylauroyl-CoA + NAD(+)  (intracellular)
   Genes: BSNT_04868

10. (S)-3-Hydroxydodecanoyl-CoA hydro-lyase, EC 4.2.1.17, 4.2.1.74
   H2O + trans-dodec-2-enoyl-CoA(4-) <-> (S)-3-hydroxylauroyl-CoA  (intracellular)
   Genes: BSNT_04166

11. primary_alcohol:NAD+ oxidoreductase, EC 1.1.1.1, 1.1.1.71
   H(+) + NADH(2-) + aldehyde <-> NAD(+) + a primary alcohol  (intracellular)
   Genes: BSNT_03911

12. (S)-3-Hydroxytetradecanoyl-CoA:NAD+ oxidoreductase, EC 1.1.1.211, 1.1.1.35
   H(+) + NADH(2-) + 3-oxotetradecanoyl-CoA <-> (S)-3-hydroxytetradecanoyl-CoA + NAD(+)  (intracellular)
   Genes: BSNT_04868

13. (S)-3-Hydroxytetradecanoyl-CoA hydro-lyase, EC 4.2.1.17, 4.2.1.74
   H2O + trans-tetradec-2-enoyl-CoA <-> (S)-3-hydroxytetradecanoyl-CoA  (intracellular)
   Genes: BSNT_04166

14. (S)-3-Hydroxyhexadecanoyl-CoA:NAD+ oxidoreductase, EC 1.1.1.211, 1.1.1.35
   H(+) + NADH(2-) + 3-oxopalmitoyl-CoA(4-) <-> NAD(+) + (S)-3-hydroxypalmitoyl-CoA  (intracellular)
   Genes: BSNT_04868

15. (S)-3-Hydroxyhexadecanoyl-CoA hydro-lyase, EC 4.2.1.17, 4.2.1.74
   H2O + (E)-hexadec-2-enoyl-CoA <-> (S)-3-hydroxypalmitoyl-CoA  (intracellular)
   Genes: BSNT_04166

16. butanoyl-CoA:acetyl-CoA C-butanoyltransferase, EC 2.3.1.155, 2.3.1.16, 2.3.1.9
   CoA + 3-oxohexanoyl-CoA <-> acetyl-CoA(4-) + butanoyl-CoA  (intracellular)
   Genes: BSNT_01757 or BSNT_03598

17. Acetyl-CoA:acetyl-CoA C-acetyltransferase, EC 2.3.1.16, 2.3.1.9
   CoA + acetoacetyl-CoA(4-) <-> 2 acetyl-CoA(4-)  (intracellular)
   Genes: BSNT_01757 or BSNT_03598

18. Fatty acid,reduced-flaboprotein:oxygen oxidoreductase (RH-hydroxylating or -epoxidizing), EC 1.14.14.1
   2-hydroxy fatty acid + H2O + an oxidized flavoprotein <-> a reduced flavoprotein + dioxygen + fatty acid anion  (intracellular)
   Genes: BSNT_01238 or BSNT_03936

19. Palmitate:CoA ligase (AMP-forming), EC 6.2.1.12, 6.2.1.3
   diphosphate(3-) + AMP + palmitoyl-CoA <-> palmitate + CoA + ATP  (intracellular)
   Genes: BSNT_01743 or BSNT_04168